Galactose metabolism in Bacillus anthracis str. Ames
Subsystem of Bacillus anthracis str. Ames (ModelSEED/ProjectNotebooks), a genome-scale metabolic model of Bacillus anthracis str. Ames. It holds 5 reactions and 7 genes.
The model file names no subsystems; reactions are grouped by the subsystem or pathway that their identifiers have in BiGG, VMH, KEGG or MetaCyc, so a group may be only a fragment of its pathway.

1. alpha-D-Glucoside glucohydrolase, EC 3.2.1.10, 3.2.1.20, 3.2.1.48
   H2O + Sucrose <-> D-Fructose + D-Glucose  (cytosol)
   Genes: peg_3894

2. Raffinose fructohydrolase, EC 3.2.1.26
   H2O + Melitose <-> D-Fructose + Melibiose  (cytosol)
   Genes: peg_705

3. UTP:alpha-D-hexose-1-phosphate uridylyltransferase, EC 2.7.7.10
   UTP + D-Galactose 1-phosphate <-> UDP-galactose + PPi  (cytosol)
   Genes: peg_210

4. UDPglucose 4-epimerase, EC 5.1.3.2
   UDP-glucose <-> UDP-galactose  (cytosol)
   Genes: peg_5274 or peg_5093

5. ATP:D-tagatose-6-phosphate 1-phosphotransferase, EC 2.7.1.11, 2.7.1.144, 2.7.1.56
   ATP + D-Tagatose 6-phosphate <-> D-Tagatose 1,6-biphosphate + ADP  (cytosol)
   Genes: peg_4475 or peg_3526

Genes: peg_3894, peg_210, peg_4475, peg_3526, peg_5274, peg_5093, peg_705